One subsystem of Path2Models BMID000000140296, a genome-scale metabolic model of Paludibacter propionicigenes (strain DSM 17365 / JCM 13257 / WB4): 1 reaction.
The model assigns no subsystems; reactions are grouped by the KEGG pathway of their KEGG reaction, so a group may be only a fragment of its pathway. Arrows are two-way because the pipeline did not curate directions.

reaction | equation | compartment | EC | gene rule | PMID
Protocatechuate:oxygen 3,4-oxidoreductase (decyclizing) | 2 H(+) + 3-carboxy-cis,cis-muconate(3-) ⇌ 3,4-dihydroxybenzoate + dioxygen | intracellular | 1.13.11.3 | - | -

Subsystem: Polycyclic aromatic hydrocarbon degradation